Model Exported from COBRA Toolbox (LucianaMartins26/DielModels): Monoterpenoid biosynthesis
Organism: Arabidopsis thaliana
3 reactions and 2 genes.

1. myrcene/ocimene synthase, putative, EC 4.2.3.11
   Geranyl diphosphate + H2O_c → Pyrophosphate_c + Sabinene hydrate  (unknownCompartment3)
   Genes: TPS-CIN [AT3G25830]

2. terpene synthase/cyclase family protein, EC 4.2.3.14
   Geranyl diphosphate → (-)-alpha-Pinene + Pyrophosphate_c  (unknownCompartment3)
   Genes: TPS02 [AT4G16730]

3. terpene synthase/cyclase family protein, EC 4.2.3.14
   Geranyl diphosphate → (-)-beta-Pinene + Pyrophosphate_c  (unknownCompartment3)
   Genes: TPS02 [AT4G16730]